One subsystem of 1496.2548.PATRIC.KEGGprot.bhi (csbl/cdifficile_diet_interactions), a genome-scale metabolic model of an organism or community that the file does not name: 10 reactions and 5 genes.
The model file names no subsystems; reactions are grouped by the subsystem or pathway that their identifiers have in BiGG, VMH, KEGG or MetaCyc, so a group may be only a fragment of its pathway.
Gene identifiers with a prefix, such as rhj:HZY79_12550, appear to be sequence matches in KEGG and can belong to other species.

1. NAD-dependent threonine 4-phosphate dehydrogenase, EC 1.1.1.262
   4-(Phosphonooxy)-threonine + NAD <=> 2-Amino-3-oxo-4-phosphonooxybutyrate + NADH + H+  (cytosol)
   Genes: rhj:HZY79_12550

2. rxn05116
   H+ + 2-Amino-3-oxo-4-phosphonooxybutyrate => 3-Amino-2-oxopropyl phosphate + CO2  (cytosol)
   Genes: rhj:HZY79_12550

3. 2.7.1.35 (Plastidal), EC 2.7.1.-
   Pyridoxol + ATP <=> Pyridoxine phosphate + ADP + H+  (cytosol)
   Genes: cdf:CD630_13530

4. 1.4.3.5 (Plastidal)
   O2 + Pyridoxine phosphate => Pyridoxal phosphate + H2O2  (cytosol)
   Genes: metz:METMT2_0748

5. Rxnbwi-11.D, EC 2.7.1.35
   Pyridoxal + ATP <=> Pyridoxal phosphate + ADP + H+  (cytosol)
   Genes: cdf:CD630_13530

6. 2.7.1.35 (Plastidal)
   PM + ATP <=> Pyridoxamine phosphate + ADP + H+  (cytosol)
   Genes: cdf:CD630_13530

7. 1.4.3.5 (Plastidal)
   H2O + O2 + Pyridoxamine phosphate => NH3 + Pyridoxal phosphate + H2O2  (cytosol)
   Genes: metz:METMT2_0748

8. O-Phospho-4-hydroxy-L-threonine phospho-lyase (adding water), EC 4.2.3.1
   H2O + 4-(Phosphonooxy)-threonine => 4-Hydroxy-L-threonine + Phosphate  (cytosol)
   Genes: cdc:CD196_1982 or bcg:BCG9842_B3356

9. Pyridoxine:oxygen oxidoreductase (deaminating), EC 1.1.3.12, 1.4.3.5
   O2 + Pyridoxol => H2O2 + Pyridoxal  (cytosol)
   Genes: metz:METMT2_0748

10. Pyridoxamine:oxygen oxidoreductase (deaminating), EC 1.4.3.5
   PM + H2O + O2 => NH3 + H2O2 + Pyridoxal  (cytosol)
   Genes: metz:METMT2_0748

Subsystem: Vitamin B6 metabolism